One subsystem of Path2Models BMID000000141985, a genome-scale metabolic model of Actinobacillus pleuropneumoniae serotype 3 (strain JL03): 2 reactions and 5 genes.
The model assigns no subsystems; reactions are grouped by the KEGG pathway of their KEGG reaction, so a group may be only a fragment of its pathway. Arrows are two-way because the pipeline did not curate directions.

reaction | equation | compartment | EC | gene rule | PMID
L-tyrosine:2-oxoglutarate aminotransferase | 2-oxoglutarate + L-tyrosine zwitterion <-> 3-(4-hydroxyphenyl)pyruvate + L-glutamate | intracellular | 2.6.1.1, 2.6.1.5, 2.6.1.57, 2.6.1.9 | APJL_0652 or APJL_0698 or APJL_2071 | -
Prephenate:NAD+ oxidoreductase(decarboxylating) | prephenate + NAD(+) <-> NADH(2-) + CO(2) + 3-(4-hydroxyphenyl)pyruvate | intracellular | 1.3.1.12, 1.3.1.43, 1.3.1.52 | APJL_0185 or MetaCyc_GIX7_189_MONOMER | -

Subsystem: Novobiocin biosynthesis